Model Exported from COBRA Toolbox (emilpaulitz/PCM): MetaCyc:vitamin E biosynthesis (tocotrienols)
Organism: an organism or community that the file does not name
6 reactions and 4 genes.

1. geranylgeranyl-diphosphate:homogentisate geranylgeranyltransferase (R10708), EC 2.5.1.116
   Geranylgeranyl_diphosphate + Homogentisate -> CO2, carbon dioxide + Diphosphate, Pyrophosphate + 6-Geranylgeranyl-2-methylbenzene-1,4-diol  (chloroplast)
   Genes: Os06g0646900
   Note: Imported from aragem model, gpr from Uniprot

2. S-adenosyl-L-methionine:6-geranylgeranyl-2-methylbenzene-1,4-diol C3-methyltransferase (R10710), EC 2.1.1.295
   S-Adenosylmethionine + 6-Geranylgeranyl-2-methylbenzene-1,4-diol <-> Adenosylhomocysteine + H+, proton + 6-Geranylgeranyl-2,3-dimethylbenzene-1,4-diol  (chloroplast)
   Genes: At3g63410

3. S-adenosyl-L-methionine:gamma-tocotrienol 5-O-methyltransferase (R10491), EC 2.1.1.95
   S-Adenosylmethionine + gamma-Tocotrienol <-> Adenosylhomocysteine + H+, proton + alpha-Tocotrienol  (chloroplast)
   Genes: At1g64970

4. S-adenosyl-L-methionine:delta-tocotrienol 5-O-methyltransferase (R10492), EC 2.1.1.95
   S-Adenosylmethionine + delta-Tocotrienol <-> Adenosylhomocysteine + H+, proton + beta-Tocotrienol  (chloroplast)
   Genes: At1g64970

5. gamma-tocotrienol lyase (decyclizing) (R10624), EC 5.5.1.24
   gamma-Tocotrienol <-> 6-Geranylgeranyl-2,3-dimethylbenzene-1,4-diol  (chloroplast)
   Genes: At4g32770

6. delta-tocotrienol lyase (decyclizing) (R10623), EC 5.5.1.24
   delta-Tocotrienol <-> 6-Geranylgeranyl-2-methylbenzene-1,4-diol  (chloroplast)
   Genes: At4g32770